One subsystem of AGORA2 Haemophilus parainfluenzae ATCC 33392, a genome-scale metabolic model of Haemophilus parainfluenzae ATCC 33392, version 2.01: 10 reactions and 8 genes.
Reactions are grouped by the subsystem they have in other AGORA2 strains.

1. 2 dehydropantoate formaldehyde lyase 3 methyl 2 oxobutanoate forming
   2-Dehydropantoate <=> 3-methyl-2-oxobutanoate + formaldehyde  (cytoplasm)
   Genes: HMPREF9953_RS00355
   MetaNetX MNXR7147

2. acyl-carrier protein synthase, EC 2.7.8.7
   apoprotein + CoA => acyl carrier protein + H+ + adenosine 3,5-bismonophosphate(4-)  (cytoplasm)
   MetaNetX MNXR81542

3. 2 dehydropantoate 2 reductase, EC 1.1.1.169
   2-Dehydropantoate + H+ + NADPH <=> NADP+ + (R)-Pantoate  (cytoplasm)
   Genes: ilvC [WP_005694843.1] or HMPREF9953_RS06855
   MetaNetX MNXR1788

4. Pantothenate Kinase, EC 2.7.1.33
   ATP + (R)-Pantothenate => D-4-Phosphopantothenate + ADP + H+  (cytoplasm)
   Genes: 888828.3.1743_7.peg
   Rhea 16376; KEGG R03018; MetaNetX MNXR103050

5. Phosphopantothenate-Cysteine Ligase, EC 6.3.2.-, 6.3.2.5
   D-4-Phosphopantothenate + ATP + L-cysteine => N-((R)-4-Phosphopantothenoyl)-L-cysteine + AMP + H+ + Diphosphate  (cytoplasm)
   Genes: HMPREF9953_RS00815
   Rhea 25159; KEGG R04230; MetaNetX MNXR103120

6. Phosphopantothenoylcysteine Decarboxylase, EC 4.1.1.36
   N-((R)-4-Phosphopantothenoyl)-L-cysteine + H+ => CO2 + Pantetheine 4-phosphate  (cytoplasm)
   Genes: 888828.3.254.peg
   Rhea 16796; KEGG R03269; MetaNetX MNXR103098

7. Phosphopantetheine Adenylyltransferase (Ec 2.7.7.3)
   ATP + H+ + Pantetheine 4-phosphate => Dephospho-CoA + Diphosphate  (cytoplasm)
   Genes: 888828.3.1558_15.peg
   MetaNetX MNXR4514

8. Dephospho Coenzyme A Kinase, EC 2.7.1.24
   ATP + Dephospho-CoA => ADP + CoA + H+  (cytoplasm)
   Genes: 888828.3.212_12.peg
   Rhea 18248; KEGG R00130; MetaNetX MNXR97762

9. ATP:Pantothenate 4-Phosphotransferase, EC 2.7.1.33
   ATP + pantetheine <=> ADP + H+ + Pantetheine 4-phosphate  (cytoplasm)
   Genes: 888828.3.1743_7.peg
   MetaNetX MNXR5843

10. (R)-4-Phosphopantothenate:L-Cysteine Ligase Ec:6.3.2.5
   D-4-Phosphopantothenate + CTP + L-cysteine => N-((R)-4-Phosphopantothenoyl)-L-cysteine + CMP + H+ + Diphosphate  (cytoplasm)
   Genes: 888828.3.254.peg
   MetaNetX MNXR4400

Subsystem: CoA synthesis